165 (SBRG/bigg_models): Transport, Inner Membrane (part 2 of 2)
Organism: an organism or community that the file does not name
307 reactions and 206 genes.

162. L-leucine transport via ABC system (periplasm)
   H2O [cytosol] + ATP [cytosol] + L-Leucine [periplasm] => H+ [cytosol] + ADP [cytosol] + Phosphate [cytosol] + L-Leucine [cytosol]
   Genes: (SSON_3692 and SSON_3693 and SSON_3695 and SSON_3698 and SSON_3694) or (SSON_3692 and SSON_3693 and SSON_3695 and SSON_3696 and SSON_3694)

163. L-leucine reversible transport via proton symport (periplasm)
   H+ [periplasm] + L-Leucine [periplasm] <=> H+ [cytosol] + L-Leucine [cytosol]
   Genes: SSON_0378

164. L-rhamnose transport via proton symport (periplasm)
   H+ [periplasm] + L-Rhamnose [periplasm] => L-Rhamnose [cytosol] + H+ [cytosol]
   Genes: SSON_4077

165. Lipoate transport via proton symport (periplasm)
   H+ [periplasm] + Lipoate [periplasm] => Lipoate [cytosol] + H+ [cytosol]

166. L-Lyxose transport via proton symport (periplasm)
   H+ [periplasm] + L-Lyxose [periplasm] => L-Lyxose [cytosol] + H+ [cytosol]
   Genes: SSON_4077

167. D-Malate transport via proton symport (2 H) (periplasm)
   2 H+ [periplasm] + D-Malate [periplasm] => D-Malate [cytosol] + 2 H+ [cytosol]
   Genes: SSON_3863

168. Maltohexaose transport via ABC system (periplasm)
   H2O [cytosol] + ATP [cytosol] + Maltohexaose [periplasm] => ADP [cytosol] + Phosphate [cytosol] + H+ [cytosol] + Maltohexaose [cytosol]
   Genes: SSON_4212 and SSON_4211 and SSON_4210 and SSON_4213

169. Maltopentaose transport via ABC system (periplasm)
   ATP [cytosol] + H2O [cytosol] + Maltopentaose [periplasm] => Maltopentaose [cytosol] + H+ [cytosol] + ADP [cytosol] + Phosphate [cytosol]
   Genes: SSON_4212 and SSON_4211 and SSON_4210 and SSON_4213

170. Maltotriose transport via ABC system (periplasm), EC 3.6.3
   Maltotriose [periplasm] + ATP [cytosol] + H2O [cytosol] => H+ [cytosol] + ADP [cytosol] + Phosphate [cytosol] + Maltotriose [cytosol]
   Genes: SSON_4212 and SSON_4211 and SSON_4210 and SSON_4213

171. Maltotetraose transport via ABC system (periplasm), EC 3.6.3
   ATP [cytosol] + Maltotetraose [periplasm] + H2O [cytosol] => Maltotetraose [cytosol] + ADP [cytosol] + H+ [cytosol] + Phosphate [cytosol]
   Genes: SSON_4212 and SSON_4211 and SSON_4210 and SSON_4213

172. Maltose transport via ABC system (periplasm), EC 3.6.3.19
   Maltose [periplasm] + ATP [cytosol] + H2O [cytosol] => Maltose [cytosol] + H+ [cytosol] + ADP [cytosol] + Phosphate [cytosol]
   Genes: SSON_4212 and SSON_4211 and SSON_4210 and SSON_4213

173. Maltose transport via PEP:Pyr PTS (periplasm)
   Maltose [periplasm] + Phosphoenolpyruvate [cytosol] => Maltose 6'-phosphate [cytosol] + Pyruvate [cytosol]
   Genes: SSON_2506 and SSON_1537 and SSON_2504 and SSON_2505

174. Mannose-6-phosphate transport via phosphate antiport (periplasm)
   2 Phosphate [cytosol] + D-Mannose 6-phosphate [periplasm] => D-Mannose 6-phosphate [cytosol] + 2 Phosphate [periplasm]
   Genes: SSON_3620

175. 2-O-alpha-mannosyl-D-glycerate transport via PEP:Pyr PTS (periplasm)
   Phosphoenolpyruvate [cytosol] + 2(alpha-D-Mannosyl)-D-glycerate [periplasm] => 2(alpha-D-Mannosyl-6-phosphate)-D-glycerate [cytosol] + Pyruvate [cytosol]
   Genes: SSON_0682 and SSON_2504 and SSON_2505

176. D-mannose transport via PEP:Pyr PTS (periplasm)
   Phosphoenolpyruvate [cytosol] + D-Mannose [periplasm] => D-Mannose 6-phosphate [cytosol] + Pyruvate [cytosol]
   Genes: SSON_1343 and SSON_1342 and SSON_1341 and SSON_2504 and SSON_2505

177. Melibiose transport in via antiport (periplasm)
   H+ [periplasm] + Melibiose [cytosol] => Melibiose [periplasm] + H+ [cytosol]
   Genes: SSON_1600

178. Methanol reversible transport via diffusion (periplasm)
   Methanol [periplasm] <=> Methanol [cytosol]
   Genes: none (spontaneous)

179. D-methionine transport via ABC system (periplasm)
   D-Methionine [periplasm] + ATP [cytosol] + H2O [cytosol] => ADP [cytosol] + D-Methionine [cytosol] + H+ [cytosol] + Phosphate [cytosol]
   Genes: SSON_0212 and SSON_0213 and SSON_0211

180. L-methionine S-oxide transport via ABC system (periplasm)
   ATP [cytosol] + H2O [cytosol] + L-Methionine Sulfoxide [periplasm] => H+ [cytosol] + L-Methionine Sulfoxide [cytosol] + ADP [cytosol] + Phosphate [cytosol]

181. L-methionine R-oxide transport via ABC system (periplasm)
   L-methionine-R-sulfoxide [periplasm] + ATP [cytosol] + H2O [cytosol] => ADP [cytosol] + L-methionine-R-sulfoxide [cytosol] + H+ [cytosol] + Phosphate [cytosol]

182. L-methionine transport via ABC system (periplasm)
   ATP [cytosol] + H2O [cytosol] + L-Methionine [periplasm] => ADP [cytosol] + L-Methionine [cytosol] + Phosphate [cytosol] + H+ [cytosol]
   Genes: SSON_0212 and SSON_0213 and SSON_0211

183. Mannitol transport via PEP:Pyr PTS (periplasm)
   Phosphoenolpyruvate [cytosol] + D-Mannitol [periplasm] => D-Mannitol 1-phosphate [cytosol] + Pyruvate [cytosol]
   Genes: SSON_3809 and SSON_2504 and SSON_2505

184. Manganese (Mn+2) transport in via proton symport (periplasm)
   H+ [periplasm] + Mn2+ [periplasm] => Mn2+ [cytosol] + H+ [cytosol]
   Genes: SSON_2484

185. Methanesulfonate transport via ABC system (periplasm)
   ATP [cytosol] + methanesulfonate [periplasm] + H2O [cytosol] => methanesulfonate [cytosol] + ADP [cytosol] + Phosphate [cytosol] + H+ [cytosol]
   Genes: SSON_0939 and SSON_0936 and SSON_0937

186. Nicotinic acid uptake (periplasm)
   Nicotinate [periplasm] => Nicotinate [cytosol]

187. NMN permease (periplasm)
   NMN [periplasm] => NMN [cytosol]
   Genes: SSON_0703

188. NMN transport via NMN glycohydrolase (periplasm), EC 3.2.2.14
   NMN [periplasm] + H2O [cytosol] => alpha-D-Ribose 5-phosphate [cytosol] + H+ [cytosol] + Nicotinamide [cytosol]

189. Orotate transport via proton symport (2 H) (periplasm)
   Orotate [periplasm] + 2 H+ [periplasm] => Orotate [cytosol] + 2 H+ [cytosol]
   Genes: SSON_3863

190. Phosphatidate transport via ABC system (n-C12:0, periplasm)
   1,2-didodecanoyl-sn-glycerol 3-phosphate [cytosol] + ATP [cytosol] + H2O [cytosol] => ADP [cytosol] + 1,2-didodecanoyl-sn-glycerol 3-phosphate [periplasm] + H+ [cytosol] + Phosphate [cytosol]
   Genes: SSON_0916

191. Phosphatidate transport via ABC system (n-C14:0, periplasm)
   H2O [cytosol] + 1,2-ditetradecanoyl-sn-glycerol 3-phosphate [cytosol] + ATP [cytosol] => 1,2-ditetradecanoyl-sn-glycerol 3-phosphate [periplasm] + ADP [cytosol] + H+ [cytosol] + Phosphate [cytosol]
   Genes: SSON_0916

192. Phosphatidate transport via ABC system (n-C14:1, periplasm)
   ATP [cytosol] + H2O [cytosol] + 1,2-ditetradec-7-enoyl-sn-glycerol 3-phosphate [cytosol] => 1,2-ditetradec-7-enoyl-sn-glycerol 3-phosphate [periplasm] + ADP [cytosol] + Phosphate [cytosol] + H+ [cytosol]
   Genes: SSON_0916

193. Phosphatidate transport via ABC system (n-C16:0, periplasm)
   ATP [cytosol] + 1,2-dihexadecanoyl-sn-glycerol 3-phosphate [cytosol] + H2O [cytosol] => ADP [cytosol] + 1,2-dihexadecanoyl-sn-glycerol 3-phosphate [periplasm] + H+ [cytosol] + Phosphate [cytosol]
   Genes: SSON_0916

194. Phosphatidate transport via ABC system (n-C16:1, periplasm)
   H2O [cytosol] + 1,2-dihexadec-9-enoyl-sn-glycerol 3-phosphate [cytosol] + ATP [cytosol] => ADP [cytosol] + 1,2-dihexadec-9-enoyl-sn-glycerol 3-phosphate [periplasm] + Phosphate [cytosol] + H+ [cytosol]
   Genes: SSON_0916

195. Phosphatidate transport via ABC system (n-C18:0, periplasm)
   ATP [cytosol] + 1,2-dioctadecanoyl-sn-glycerol 3-phosphate [cytosol] + H2O [cytosol] => 1,2-dioctadecanoyl-sn-glycerol 3-phosphate [periplasm] + ADP [cytosol] + H+ [cytosol] + Phosphate [cytosol]
   Genes: SSON_0916

196. Phosphatidate transport via ABC system (n-C18:1, periplasm)
   1,2-dioctadec-11-enoyl-sn-glycerol 3-phosphate [cytosol] + ATP [cytosol] + H2O [cytosol] => 1,2-dioctadec-11-enoyl-sn-glycerol 3-phosphate [periplasm] + ADP [cytosol] + Phosphate [cytosol] + H+ [cytosol]
   Genes: SSON_0916

197. Phenylacetaldehyde reversible transport via proton symport (periplasm)
   H+ [periplasm] + Phenylacetaldehyde [periplasm] <=> H+ [cytosol] + Phenylacetaldehyde [cytosol]

198. Phosphatidylethanolamine transport via ABC system (n-C12:0, periplasm)
   phosphatidylethanolamine (didodecanoyl, n-C12:0) [cytosol] + H2O [cytosol] + ATP [cytosol] => H+ [cytosol] + ADP [cytosol] + Phosphate [cytosol] + phosphatidylethanolamine (didodecanoyl, n-C12:0) [periplasm]
   Genes: SSON_0916

199. Phosphatidylethanolamine transport via ABC system (n-C14:0, periplasm)
   H2O [cytosol] + ATP [cytosol] + phosphatidylethanolamine (ditetradecanoyl, n-C14:0) [cytosol] => phosphatidylethanolamine (ditetradecanoyl, n-C14:0) [periplasm] + H+ [cytosol] + ADP [cytosol] + Phosphate [cytosol]
   Genes: SSON_0916

200. Phosphatidylethanolamine transport via ABC system (n-C14:1, periplasm)
   ATP [cytosol] + H2O [cytosol] + phosphatidylethanolamine (ditetradec-7-enoyl, n-C14:1) [cytosol] => H+ [cytosol] + ADP [cytosol] + Phosphate [cytosol] + phosphatidylethanolamine (ditetradec-7-enoyl, n-C14:1) [periplasm]
   Genes: SSON_0916

201. Phosphatidylethanolamine transport via ABC system (n-C16:0, periplasm)
   H2O [cytosol] + phosphatidylethanolamine (dihexadecanoyl, n-C16:0) [cytosol] + ATP [cytosol] => H+ [cytosol] + ADP [cytosol] + Phosphate [cytosol] + phosphatidylethanolamine (dihexadecanoyl, n-C16:0) [periplasm]
   Genes: SSON_0916

202. Phosphatidylethanolamine transport via ABC system (n-C16:1, periplasm)
   phosphatidylethanolamine (dihexadec-9enoyl, n-C16:1) [cytosol] + H2O [cytosol] + ATP [cytosol] => ADP [cytosol] + phosphatidylethanolamine (dihexadec-9enoyl, n-C16:1) [periplasm] + Phosphate [cytosol] + H+ [cytosol]
   Genes: SSON_0916

203. Phosphatidylethanolamine transport via ABC system (n-C18:0, periplasm)
   ATP [cytosol] + phosphatidylethanolamine (dioctadecanoyl, n-C18:0) [cytosol] + H2O [cytosol] => ADP [cytosol] + phosphatidylethanolamine (dioctadecanoyl, n-C18:0) [periplasm] + H+ [cytosol] + Phosphate [cytosol]
   Genes: SSON_0916

204. Phosphatidylethanolamine transport via ABC system (n-C18:1, periplasm)
   ATP [cytosol] + phosphatidylethanolamine (dioctadec-11-enoyl, n-C18:1) [cytosol] + H2O [cytosol] => H+ [cytosol] + phosphatidylethanolamine (dioctadec-11-enoyl, n-C18:1) [periplasm] + ADP [cytosol] + Phosphate [cytosol]
   Genes: SSON_0916

205. Phosphatidylglycerol transport via ABC system (n-C12:0, periplasm)
   Phosphatidylglycerol (didodecanoyl, n-C12:0) [cytosol] + ATP [cytosol] + H2O [cytosol] => H+ [cytosol] + ADP [cytosol] + Phosphate [cytosol] + Phosphatidylglycerol (didodecanoyl, n-C12:0) [periplasm]
   Genes: SSON_0916

206. Phosphatidylglycerol transport via ABC system (n-C14:0, periplasm)
   Phosphatidylglycerol (ditetradecanoyl, n-C14:0) [cytosol] + H2O [cytosol] + ATP [cytosol] => H+ [cytosol] + ADP [cytosol] + Phosphatidylglycerol (ditetradecanoyl, n-C14:0) [periplasm] + Phosphate [cytosol]
   Genes: SSON_0916

207. Phosphatidylglycerol transport via ABC system (n-C14:1, periplasm)
   Phosphatidylglycerol (ditetradec-7-enoyl, n-C14:1) [cytosol] + ATP [cytosol] + H2O [cytosol] => Phosphatidylglycerol (ditetradec-7-enoyl, n-C14:1) [periplasm] + ADP [cytosol] + Phosphate [cytosol] + H+ [cytosol]
   Genes: SSON_0916

208. Phosphatidylglycerol transport via ABC system (n-C16:0, periplasm)
   ATP [cytosol] + Phosphatidylglycerol (dihexadecanoyl, n-C16:0) [cytosol] + H2O [cytosol] => H+ [cytosol] + Phosphatidylglycerol (dihexadecanoyl, n-C16:0) [periplasm] + ADP [cytosol] + Phosphate [cytosol]
   Genes: SSON_0916

209. Phosphatidylglycerol transport via ABC system (n-C16:1, periplasm)
   ATP [cytosol] + Phosphatidylglycerol (dihexadec-9-enoyl, n-C16:1) [cytosol] + H2O [cytosol] => H+ [cytosol] + ADP [cytosol] + Phosphatidylglycerol (dihexadec-9-enoyl, n-C16:1) [periplasm] + Phosphate [cytosol]
   Genes: SSON_0916

210. Phosphatidylglycerol transport via ABC system (n-C18:0, periplasm)
   ATP [cytosol] + H2O [cytosol] + Phosphatidylglycerol (dioctadecanoyl, n-C18:0) [cytosol] => Phosphatidylglycerol (dioctadecanoyl, n-C18:0) [periplasm] + ADP [cytosol] + Phosphate [cytosol] + H+ [cytosol]
   Genes: SSON_0916

211. Phosphatidylglycerol transport via ABC system (n-C18:1, periplasm)
   Phosphatidylglycerol (dioctadec-11-enoyl, n-C18:1) [cytosol] + ATP [cytosol] + H2O [cytosol] => Phosphatidylglycerol (dioctadec-11-enoyl, n-C18:1) [periplasm] + ADP [cytosol] + Phosphate [cytosol] + H+ [cytosol]
   Genes: SSON_0916

212. Phosphatidylglycerophosphate transport via ABC system (n-C12:0, periplasm)
   ATP [cytosol] + Phosphatidylglycerophosphate (didodecanoyl, n-C12:0) [cytosol] + H2O [cytosol] => Phosphatidylglycerophosphate (didodecanoyl, n-C12:0) [periplasm] + H+ [cytosol] + ADP [cytosol] + Phosphate [cytosol]
   Genes: SSON_0916

213. Phosphatidylglycerophosphate transport via ABC system (n-C14:0, periplasm)
   Phosphatidylglycerophosphate (ditetradecanoyl, n-C14:0) [cytosol] + H2O [cytosol] + ATP [cytosol] => H+ [cytosol] + ADP [cytosol] + Phosphate [cytosol] + Phosphatidylglycerophosphate (ditetradecanoyl, n-C14:0) [periplasm]
   Genes: SSON_0916

214. Phosphatidylglycerophosphate transport via ABC system (n-C14:1, periplasm)
   ATP [cytosol] + Phosphatidylglycerophosphate (ditetradec-7-enoyl, n-C14:1) [cytosol] + H2O [cytosol] => H+ [cytosol] + ADP [cytosol] + Phosphate [cytosol] + Phosphatidylglycerophosphate (ditetradec-7-enoyl, n-C14:1) [periplasm]
   Genes: SSON_0916

215. Phosphatidylglycerophosphate transport via ABC system (n-C16:0, periplasm)
   H2O [cytosol] + Phosphatidylglycerophosphate (dihexadecanoyl, n-C16:0) [cytosol] + ATP [cytosol] => Phosphatidylglycerophosphate (dihexadecanoyl, n-C16:0) [periplasm] + ADP [cytosol] + Phosphate [cytosol] + H+ [cytosol]
   Genes: SSON_0916

216. Phosphatidylglycerophosphate transport via ABC system (n-C16:1, periplasm)
   H2O [cytosol] + ATP [cytosol] + Phosphatidylglycerophosphate (dihexadec-9-enoyl, n-C16:1) [cytosol] => ADP [cytosol] + Phosphate [cytosol] + Phosphatidylglycerophosphate (dihexadec-9-enoyl, n-C16:1) [periplasm] + H+ [cytosol]
   Genes: SSON_0916

217. Phosphatidylglycerophosphate transport via ABC system (n-C18:0, periplasm)
   Phosphatidylglycerophosphate (dioctadecanoyl, n-C18:0) [cytosol] + ATP [cytosol] + H2O [cytosol] => ADP [cytosol] + Phosphate [cytosol] + H+ [cytosol] + Phosphatidylglycerophosphate (dioctadecanoyl, n-C18:0) [periplasm]
   Genes: SSON_0916

218. Phosphatidylglycerophosphate transport via ABC system (n-C18:1, periplasm)
   Phosphatidylglycerophosphate (dioctadec-11-enoyl, n-C18:1) [cytosol] + ATP [cytosol] + H2O [cytosol] => ADP [cytosol] + Phosphatidylglycerophosphate (dioctadec-11-enoyl, n-C18:1) [periplasm] + H+ [cytosol] + Phosphate [cytosol]
   Genes: SSON_0916

219. Protoheme transport via ABC system (periplasm), EC 3.6.3.41
   ATP [cytosol] + Protoheme [cytosol] + H2O [cytosol] => H+ [cytosol] + ADP [cytosol] + Protoheme [periplasm] + Phosphate [cytosol]
   Genes: SSON_2259 and SSON_2258 and SSON_2257 and SSON_2256 and SSON_2255

220. L-phenylalanine reversible transport via proton symport (periplasm)
   H+ [periplasm] + L-Phenylalanine [periplasm] <=> L-Phenylalanine [cytosol] + H+ [cytosol]
   Genes: SSON_1651 or SSON_0120 or SSON_0527

221. Pantothenate sodium symporter (periplasm)
   Sodium [periplasm] + (R)-Pantothenate [periplasm] => (R)-Pantothenate [cytosol] + Sodium [cytosol]
   Genes: SSON_3399

222. Propanal transport via channel (periplasm)
   Propanal [cytosol] <=> Propanal [periplasm]

223. Na+/Propionate symporter (periplasm)
   Sodium [periplasm] + Propionate (n-C3:0) [periplasm] => Sodium [cytosol] + Propionate (n-C3:0) [cytosol]
   Genes: SSON_1035

224. 3-phenylpropionate transport via proton symport, reversible (periplasm)
   Phenylpropanoate [periplasm] + H+ [periplasm] <=> H+ [cytosol] + Phenylpropanoate [cytosol]
   Genes: SSON_2618

225. L-Prolinylglycine (Pro-Gly) transport via ABC system (periplasm)
   ATP [cytosol] + H2O [cytosol] + L-Prolinylglycine [periplasm] => H+ [cytosol] + ADP [cytosol] + L-Prolinylglycine [cytosol] + Phosphate [cytosol]
   Genes: SSON_3846 and SSON_3847 and SSON_3848 and SSON_3849 and SSON_3850

226. L-proline transport via ABC system (periplasm)
   ATP [cytosol] + L-Proline [periplasm] + H2O [cytosol] => H+ [cytosol] + L-Proline [cytosol] + ADP [cytosol] + Phosphate [cytosol]
   Genes: SSON_2822 and SSON_2823 and SSON_2824

227. L-proline reversible transport via proton symport (periplasm)
   L-Proline [periplasm] + H+ [periplasm] <=> L-Proline [cytosol] + H+ [cytosol]
   Genes: SSON_4286

228. Na+/Proline-L symporter (periplasm)
   Sodium [periplasm] + L-Proline [periplasm] => L-Proline [cytosol] + Sodium [cytosol]
   Genes: SSON_1035

229. Psicoselysine transport via proton symport (periplasm)
   psicoselysine [periplasm] + H+ [periplasm] => psicoselysine [cytosol] + H+ [cytosol]
   Genes: SSON_3502

230. Putrescine transport via ABC system (periplasm), EC 3.6.3.31
   Putrescine [periplasm] + ATP [cytosol] + H2O [cytosol] => H+ [cytosol] + Putrescine [cytosol] + ADP [cytosol] + Phosphate [cytosol]
   Genes: (SSON_0839 and SSON_0840 and SSON_0841 and SSON_0842) or (SSON_1144 and SSON_1143 and SSON_1142 and SSON_1141) or (SSON_1697 and SSON_1696 and ydcU and SSON_1694)

231. Putrescine/ornithine antiporter (periplasm)
   Putrescine [periplasm] + Ornithine [cytosol] <=> Ornithine [periplasm] + Putrescine [cytosol]
   Genes: SSON_0643

232. Arginine/ornithine antiporter (periplasm)
   L-Arginine [periplasm] + Ornithine [cytosol] <=> L-Arginine [cytosol] + Ornithine [periplasm]
   Genes: SSON_1555

233. Arginine/agmatine antiport (periplasm)
   Agmatine [cytosol] + L-Arginine [periplasm] <=> L-Arginine [cytosol] + Agmatine [periplasm]
   Genes: SSON_4290

234. L-arginine transport out via proton antiport (cytoplasm to periplasm)
   H+ [periplasm] + L-Arginine [cytosol] => L-Arginine [periplasm] + H+ [cytosol]
   Genes: SSON_3075

235. L-arginine transport via ABC system (periplasm), EC 3.6.3.21
   L-Arginine [periplasm] + H2O [cytosol] + ATP [cytosol] => H+ [cytosol] + ADP [cytosol] + Phosphate [cytosol] + L-Arginine [cytosol]
   Genes: (SSON_2368 and SSON_2365 and SSON_2364 and SSON_2366) or (SSON_0848 and SSON_0845 and SSON_0846 and SSON_0849 and SSON_0847)

236. Ornithine transport via ABC system (periplasm), EC 3.6.3.21
   H2O [cytosol] + ATP [cytosol] + Ornithine [periplasm] => H+ [cytosol] + Ornithine [cytosol] + ADP [cytosol] + Phosphate [cytosol]
   Genes: SSON_2368 and SSON_2365 and SSON_2364 and SSON_2366

237. Putrescine transport in via proton symport
   H+ [periplasm] + Putrescine [periplasm] => H+ [cytosol] + Putrescine [cytosol]
   Genes: SSON_1844 or SSON_0643

238. Pyridoxamine import
   Pyridoxamine [periplasm] => Pyridoxamine [cytosol]

239. Pyridoxine import
   Pyridoxine [periplasm] => Pyridoxine [cytosol]

240. Pyridoxal import
   Pyridoxal [periplasm] => Pyridoxal [cytosol]

241. Quinate transport (periplasm)
   Quinate [periplasm] <=> Quinate [cytosol]

242. D-ribose transport via ABC system (periplasm), EC 3.6.3.17
   ATP [cytosol] + D-Ribose [periplasm] + H2O [cytosol] => D-Ribose [cytosol] + ADP [cytosol] + H+ [cytosol] + Phosphate [cytosol]
   Genes: SSON_4412 and SSON_4409 and SSON_4410 and SSON_4411

243. D-sorbitol transport via PEP:Pyr PTS (periplasm)
   D-Sorbitol [periplasm] + Phosphoenolpyruvate [cytosol] => Pyruvate [cytosol] + D-Sorbitol 6-phosphate [cytosol]
   Genes: SSON_2504 and SSON_2505 and SSON_2846 and SSON_2848 and SSON_2847

244. L-serine reversible transport via proton symport (periplasm)
   H+ [periplasm] + L-Serine [periplasm] <=> L-Serine [cytosol] + H+ [cytosol]
   Genes: SSON_2953 or SSON_3273

245. L-serine via sodium symport (periplasm)
   Sodium [periplasm] + L-Serine [periplasm] => Sodium [cytosol] + L-Serine [cytosol]
   Genes: SSON_3242

246. Shikimate transport in via proton symport (periplasm)
   Shikimate [periplasm] + H+ [periplasm] => Shikimate [cytosol] + H+ [cytosol]
   Genes: SSON_4052

247. Sucrose transport via PEP:Pyr  (periplasm)
   Sucrose [periplasm] + Phosphoenolpyruvate [cytosol] => Sucrose 6-phosphate [cytosol] + Pyruvate [cytosol]
   Genes: SSON_2506 and murP and SSON_2504 and SSON_2505

248. Sulfoacetate transport via ABC system (periplasm)
   ATP [cytosol] + H2O [cytosol] + sulfoacetate [periplasm] => sulfoacetate [cytosol] + H+ [cytosol] + ADP [cytosol] + Phosphate [cytosol]
   Genes: SSON_0939 and SSON_0936 and SSON_0937

249. D-tartrate transport via proton symport (3 H) (periplasm)
   D-tartrate [periplasm] + 3 H+ [periplasm] => D-tartrate [cytosol] + 3 H+ [cytosol]
   Genes: SSON_4300

250. Taurine transport via ABC system (periplasm), EC 3.6.3.36
   H2O [cytosol] + ATP [cytosol] + Taurine [periplasm] => Taurine [cytosol] + H+ [cytosol] + ADP [cytosol] + Phosphate [cytosol]
   Genes: SSON_0343 and SSON_0344 and SSON_0345

251. Thiol:disulfide reductase (DsbC)
   fused thiol:disulfide interchange protein (reduced) [cytosol] + protein disulfide isomerase II (oxidized) [periplasm] => protein disulfide isomerase II (reduced) [periplasm] + fused thiol:disulfide interchange protein (oxidized) [cytosol]
   Genes: SSON_3046 and SSON_4319

252. Thiol:disulfide reductase (DsbG)
   fused thiol:disulfide interchange protein (reduced) [cytosol] + periplasmic disulfide isomerase/thiol-disulphide oxidase (oxidized) [periplasm] => periplasmic disulfide isomerase/thiol-disulphide oxidase (reduced) [periplasm] + fused thiol:disulfide interchange protein (oxidized) [cytosol]
   Genes: SSON_4319 and SSON_0556

253. Thymidine transport in via proton symport (periplasm)
   H+ [periplasm] + Thymidine [periplasm] => Thymidine [cytosol] + H+ [cytosol]
   Genes: SSON_2485 or SSON_3232

254. Thiamine transport via ABC system (periplasm)
   Thiamin [periplasm] + ATP [cytosol] + H2O [cytosol] => ADP [cytosol] + Thiamin [cytosol] + H+ [cytosol] + Phosphate [cytosol]
   Genes: SSON_0074 and SSON_0073 and SSON_0072

255. Thymine transport out via proton antiport (periplasm)
   H+ [periplasm] + Thymine [cytosol] => Thymine [periplasm] + H+ [cytosol]

256. Trehalose transport via PEP:Pyr PTS (periplasm), EC 2.7.1.69
   Phosphoenolpyruvate [cytosol] + Trehalose [periplasm] => alpha,alpha'-Trehalose 6-phosphate [cytosol] + Pyruvate [cytosol]
   Genes: SSON_2506 and SSON_2504 and SSON_2505 and SSON_4421

257. L-tryptophan reversible transport via proton symport (periplasm)
   H+ [periplasm] + L-Tryptophan [periplasm] <=> H+ [cytosol] + L-Tryptophan [cytosol]
   Genes: SSON_3307 or SSON_1651 or SSON_0120

258. L-tyrosine reversible transport via proton symport (periplasm)
   L-Tyrosine [periplasm] + H+ [periplasm] <=> L-Tyrosine [cytosol] + H+ [cytosol]
   Genes: SSON_1651 or SSON_1211 or SSON_0120 or SSON_0527

259. Uracil transport in via proton symport (periplasm)
   H+ [periplasm] + Uracil [periplasm] => Uracil [cytosol] + H+ [cytosol]
   Genes: SSON_2579

260. URAt2rpp
   H+ [periplasm] + Uracil [periplasm] <=> Uracil [cytosol] + H+ [cytosol]
   Genes: SSON_1024

261. Urea transport via facilitate diffusion (periplasm)
   Urea [periplasm] <=> Urea [cytosol]
   Genes: SSON_4096

262. Uridine transport in via proton symport (periplasm)
   H+ [periplasm] + Uridine [periplasm] => H+ [cytosol] + Uridine [cytosol]
   Genes: SSON_2485 or SSON_3232

263. L-valine transport via ABC system (periplasm)
   L-Valine [periplasm] + ATP [cytosol] + H2O [cytosol] => L-Valine [cytosol] + ADP [cytosol] + H+ [cytosol] + Phosphate [cytosol]
   Genes: SSON_3692 and SSON_3693 and SSON_3695 and SSON_3698 and SSON_3694

264. L-valine reversible transport via proton symport (periplasm)
   H+ [periplasm] + L-Valine [periplasm] <=> H+ [cytosol] + L-Valine [cytosol]
   Genes: SSON_0378 or (SSON_2827 and SSON_2826)

265. Xanthine transport in via proton symport (periplasm)
   H+ [periplasm] + Xanthine [periplasm] => H+ [cytosol] + Xanthine [cytosol]
   Genes: SSON_3751

266. Xanthine reversible transport (periplasm)
   Xanthine [periplasm] <=> Xanthine [cytosol]

267. D-xylose transport in via proton symport (periplasm)
   H+ [periplasm] + D-Xylose [periplasm] => D-Xylose [cytosol] + H+ [cytosol]
   Genes: SSON_4209

268. 4-hydroxy-L-threonine transport
   H+ [periplasm] + 4-Hydroxy-L-threonine [periplasm] <=> 4-Hydroxy-L-threonine [cytosol] + H+ [cytosol]
   Genes: SSON_3273

269. 1-deoxy-d-xyluose transport
   H+ [periplasm] + 1-deoxy-D-xylulose [periplasm] => H+ [cytosol] + 1-deoxy-D-xylulose [cytosol]

270. L-arabinose transport via ABC system (periplasm), EC 3.6.3.17
   H2O [cytosol] + ATP [cytosol] + L-Arabinose [periplasm] => H+ [cytosol] + L-Arabinose [cytosol] + ADP [cytosol] + Phosphate [cytosol]
   Genes: SSON_1217 and SSON_1218 and SSON_1219

271. L-arabinose transport via proton symport (periplasm)
   H+ [periplasm] + L-Arabinose [periplasm] <=> L-Arabinose [cytosol] + H+ [cytosol]
   Genes: SSON_3001

272. L-arabinose transport via proton antiport (periplasm)
   H+ [periplasm] + L-Arabinose [cytosol] => L-Arabinose [periplasm] + H+ [cytosol]
   Genes: SSON_1600

273. Citrate transport out via proton antiport (periplasm)
   H+ [periplasm] + Citrate [cytosol] => H+ [cytosol] + Citrate [periplasm]

274. Citrate transport via succinate antiport (periplasm)
   Succinate [cytosol] + Citrate [periplasm] => Citrate [cytosol] + Succinate [periplasm]
   Genes: SSON_0564

275. Succinate transport via proton symport (2 H) (periplasm)
   2 H+ [periplasm] + Succinate [periplasm] => Succinate [cytosol] + 2 H+ [cytosol]
   Genes: SSON_3863

276. Succinate transport out via proton antiport (periplasm)
   H+ [periplasm] + Succinate [cytosol] => H+ [cytosol] + Succinate [periplasm]

277. Succintate transport via proton symport (3 H) (periplasm)
   3 H+ [periplasm] + Succinate [periplasm] => Succinate [cytosol] + 3 H+ [cytosol]
   Genes: SSON_4300 or SSON_4321

278. Succinate:aspartate antiporter (periplasm)
   Succinate [cytosol] + L-Aspartate [periplasm] => L-Aspartate [cytosol] + Succinate [periplasm]
   Genes: SSON_4321 or SSON_4300 or SSON_0574 Closed in the default model.

279. Tartrate/succinate antiporter (periplasm)
   Succinate [cytosol] + L-tartrate [periplasm] <=> L-tartrate [cytosol] + Succinate [periplasm]
   Genes: SSON_3200

280. Succinate:fumarate antiporter (periplasm)
   Fumarate [periplasm] + Succinate [cytosol] => Fumarate [cytosol] + Succinate [periplasm]
   Genes: SSON_4300 or SSON_0574 or SSON_4321 Closed in the default model.

281. Succinate:malate antiporter (periplasm)
   L-Malate [periplasm] + Succinate [cytosol] => Succinate [periplasm] + L-Malate [cytosol]
   Genes: SSON_4321 or SSON_4300 or SSON_0574 Closed in the default model.

282. L-malate transport out via proton antiport (periplasm)
   H+ [periplasm] + L-Malate [cytosol] => L-Malate [periplasm] + H+ [cytosol]

283. Malate transport via proton symport (2 H) (periplasm)
   2 H+ [periplasm] + L-Malate [periplasm] => 2 H+ [cytosol] + L-Malate [cytosol]
   Genes: SSON_3863

284. Malate transport via proton symport (3 H) (periplasm)
   L-Malate [periplasm] + 3 H+ [periplasm] => 3 H+ [cytosol] + L-Malate [cytosol]
   Genes: SSON_4300 or SSON_4321

285. Succinate:D-tartrate antiporter (periplasm)
   D-tartrate [periplasm] + Succinate [cytosol] => D-tartrate [cytosol] + Succinate [periplasm]
   Genes: SSON_4300 Closed in the default model.

286. D-carnitine transport via ABC system (periplasm)
   ATP [cytosol] + D-Carnitine [periplasm] + H2O [cytosol] => H+ [cytosol] + ADP [cytosol] + Phosphate [cytosol] + D-Carnitine [cytosol]
   Genes: SSON_2822 and SSON_2823 and SSON_2824

287. D-carnitine outward transport (H+ antiport)
   H+ [periplasm] + D-Carnitine [periplasm] <=> H+ [cytosol] + D-Carnitine [cytosol]
   Genes: SSON_4286

288. L-carnitine/D-carnitine antiporter (periplasm)
   D-Carnitine [cytosol] + L-Carnitine [periplasm] => D-Carnitine [periplasm] + L-Carnitine [cytosol]
   Genes: SSON_0048

289. L-cysteine export via ABC system (cytoplasm to periplasm), EC 3.6.3.21
   H2O [cytosol] + ATP [cytosol] + L-Cysteine [cytosol] => ADP [cytosol] + H+ [cytosol] + Phosphate [cytosol] + L-Cysteine [periplasm]
   Genes: SSON_0887 and SSON_0888

290. L-cysteine uptake via ABC system (periplasm), EC 3.6.3.21
   ATP [cytosol] + L-Cysteine [periplasm] + H2O [cytosol] => H+ [cytosol] + ADP [cytosol] + Phosphate [cytosol] + L-Cysteine [cytosol]

291. L-cysteine export via facilitated transport
   L-Cysteine [cytosol] => L-Cysteine [periplasm]
   Genes: SSON_2704

292. Formate transport via proton symport (uptake only, periplasm)
   H+ [periplasm] + Formate [periplasm] => H+ [cytosol] + Formate [cytosol]
   Genes: SSON_0905

293. Formate transport via diffusion (cytoplasm to periplasm)
   Formate [cytosol] => Formate [periplasm]
   Genes: SSON_0905

294. Glutathione export via ABC system (cytoplasm to periplasm)
   H2O [cytosol] + ATP [cytosol] + Reduced glutathione [cytosol] => H+ [cytosol] + Reduced glutathione [periplasm] + ADP [cytosol] + Phosphate [cytosol]
   Genes: SSON_0887 and SSON_0888

295. Reduced glutathione via ABC system (periplasm)
   H2O [cytosol] + ATP [cytosol] + Reduced glutathione [periplasm] => H+ [cytosol] + ADP [cytosol] + Phosphate [cytosol] + Reduced glutathione [cytosol]
   Genes: SSON_0811 and SSON_0812 and SSON_0813 and SSON_0814

296. L-lysine transport via ABC system (periplasm), EC 3.6.3.21
   ATP [cytosol] + L-Lysine [periplasm] + H2O [cytosol] => L-Lysine [cytosol] + H+ [cytosol] + ADP [cytosol] + Phosphate [cytosol]
   Genes: SSON_2368 and SSON_2365 and SSON_2364 and SSON_2366

297. L-lysine transport out via proton antiport (cytoplasm to periplasm)
   L-Lysine [cytosol] + H+ [periplasm] => L-Lysine [periplasm] + H+ [cytosol]
   Genes: SSON_3075

298. L-lysine transport in via proton symport (periplasm)
   H+ [periplasm] + L-Lysine [periplasm] => L-Lysine [cytosol] + H+ [cytosol]
   Genes: SSON_2212

299. Spermidine transport via ABC system (periplasm), EC 3.6.3.31
   H2O [cytosol] + Spermidine [periplasm] + ATP [cytosol] => H+ [cytosol] + ADP [cytosol] + Phosphate [cytosol] + Spermidine [cytosol]
   Genes: (SSON_1144 and SSON_1143 and SSON_1142 and SSON_1141) or (SSON_1697 and SSON_1696 and ydcU and SSON_1694)

300. Spermidine transport out via proton antiport (periplasm)
   H+ [periplasm] + Spermidine [cytosol] => H+ [cytosol] + Spermidine [periplasm]
   Genes: SSON_1561 and SSON_1560

301. L-threonine transport via ABC system (periplasm)
   ATP [cytosol] + H2O [cytosol] + L-Threonine [periplasm] => ADP [cytosol] + Phosphate [cytosol] + H+ [cytosol] + L-Threonine [cytosol]
   Genes: SSON_3692 and SSON_3693 and SSON_3695 and SSON_3698 and SSON_3694

302. L-threonine efflux transport via proton antiport (periplasm)
   H+ [periplasm] + L-Threonine [cytosol] => H+ [cytosol] + L-Threonine [periplasm]
   Genes: SSON_0793 or SSON_3997

303. L-threonine reversible transport via proton symport (periplasm)
   L-Threonine [periplasm] + H+ [periplasm] <=> H+ [cytosol] + L-Threonine [cytosol]
   Genes: SSON_3273

304. L-threonine  via sodium symport (periplasm)
   Sodium [periplasm] + L-Threonine [periplasm] => Sodium [cytosol] + L-Threonine [cytosol]
   Genes: SSON_3242

305. D-arabinose transport via proton symport (periplasm)
   H+ [periplasm] + D-Arabinose [periplasm] <=> D-Arabinose [cytosol] + H+ [cytosol]
   Genes: SSON_3001

306. D-arabinose transport via proton antiport (periplasm)
   D-Arabinose [cytosol] + H+ [periplasm] => D-Arabinose [periplasm] + H+ [cytosol]
   Genes: SSON_1600

307. D-arabinose transport via ABC system (periplasm)
   ATP [cytosol] + H2O [cytosol] + D-Arabinose [periplasm] => H+ [cytosol] + D-Arabinose [cytosol] + ADP [cytosol] + Phosphate [cytosol]
   Genes: SSON_1217 and SSON_1218 and SSON_1219